A KEGG organism pathway
Organism: Escherichia coli O9 HS (commensal) (Prokaryotes > Bacteria > Enterobacteria > Escherichia)
Projected from a reference pathway through KEGG orthologs, so not all of it need apply to this organism.

## Reaction sequence 1
1) 5-Phospho-alpha-D-ribose 1-diphosphate + L-Glutamine => 5-Phosphoribosylamine. 5-Phosphoribosylamine + Diphosphate + L-Glutamate <=> L-Glutamine + 5-Phospho-alpha-D-ribose 1-diphosphate + H2O (R01072, EC 2.4.2.14). Catalysed by amidophosphoribosyltransferase: purF (EcHS_A2463).
2) 5-Phosphoribosylamine => 5'-Phosphoribosylglycinamide. ATP + 5-Phosphoribosylamine + Glycine <=> ADP + Orthophosphate + 5'-Phosphoribosylglycinamide (R04144, EC 6.3.4.13). Catalysed by phosphoribosylamine---glycine ligase: purD (EcHS_A4239).
3) 5'-Phosphoribosylglycinamide => 5'-Phosphoribosyl-N-formylglycinamide. 10-Formyltetrahydrofolate + 5'-Phosphoribosylglycinamide <=> Tetrahydrofolate + 5'-Phosphoribosyl-N-formylglycinamide (R04325, EC 2.1.2.2). Catalysed by phosphoribosylglycinamide formyltransferase 1: purN (EcHS_A2635). Alternatively: Formate + ATP + 5'-Phosphoribosylglycinamide <=> ADP + Orthophosphate + 5'-Phosphoribosyl-N-formylglycinamide (R06974, EC 6.3.1.21). Catalysed by phosphoribosylglycinamide formyltransferase 2: purT (EcHS_A1941).
4) 5'-Phosphoribosyl-N-formylglycinamide => 2-(Formamido)-N1-(5'-phosphoribosyl)acetamidine. ATP + 5'-Phosphoribosyl-N-formylglycinamide + L-Glutamine + H2O <=> ADP + Orthophosphate + 2-(Formamido)-N1-(5'-phosphoribosyl)acetamidine + L-Glutamate (R04463, EC 6.3.5.3). Catalysed by phosphoribosylformylglycinamidine synthase: purL (EcHS_A2710).
5) 2-(Formamido)-N1-(5'-phosphoribosyl)acetamidine => Aminoimidazole ribotide. ATP + 2-(Formamido)-N1-(5'-phosphoribosyl)acetamidine <=> ADP + Orthophosphate + Aminoimidazole ribotide (R04208, EC 6.3.3.1). Catalysed by phosphoribosylformylglycinamidine cyclo-ligase: purM (EcHS_A2634).
6) Aminoimidazole ribotide => 5-Carboxyamino-1-(5-phospho-D-ribosyl)imidazole. ATP + Aminoimidazole ribotide + HCO3- <=> ADP + Orthophosphate + 5-Carboxyamino-1-(5-phospho-D-ribosyl)imidazole (R07404, EC 6.3.4.18). Catalysed by 5-(carboxyamino)imidazole ribonucleotide synthase: purK (EcHS_A0597).
7) 5-Carboxyamino-1-(5-phospho-D-ribosyl)imidazole <=> 1-(5-Phospho-D-ribosyl)-5-amino-4-imidazolecarboxylate (R07405, EC 5.4.99.18). Catalysed by 5-(carboxyamino)imidazole ribonucleotide mutase: purE (EcHS_A0598).
8) 1-(5-Phospho-D-ribosyl)-5-amino-4-imidazolecarboxylate <=> 1-(5'-Phosphoribosyl)-5-amino-4-(N-succinocarboxamide)-imidazole. ATP + 1-(5-Phospho-D-ribosyl)-5-amino-4-imidazolecarboxylate + L-Aspartate <=> ADP + Orthophosphate + 1-(5'-Phosphoribosyl)-5-amino-4-(N-succinocarboxamide)-imidazole (R04591, EC 6.3.2.6). Catalysed by phosphoribosylaminoimidazole-succinocarboxamide synthase: purC (EcHS_A2607).
9) 1-(5'-Phosphoribosyl)-5-amino-4-(N-succinocarboxamide)-imidazole <=> 1-(5'-Phosphoribosyl)-5-amino-4-imidazolecarboxamide. 1-(5'-Phosphoribosyl)-5-amino-4-(N-succinocarboxamide)-imidazole <=> Fumarate + 1-(5'-Phosphoribosyl)-5-amino-4-imidazolecarboxamide (R04559, EC 4.3.2.2). Catalysed by adenylosuccinate lyase: purB (EcHS_A1251).
10) 1-(5'-Phosphoribosyl)-5-amino-4-imidazolecarboxamide => 1-(5'-Phosphoribosyl)-5-formamido-4-imidazolecarboxamide. 10-Formyltetrahydrofolate + 1-(5'-Phosphoribosyl)-5-amino-4-imidazolecarboxamide <=> Tetrahydrofolate + 1-(5'-Phosphoribosyl)-5-formamido-4-imidazolecarboxamide (R04560, EC 2.1.2.3). Catalysed by phosphoribosylaminoimidazolecarboxamide formyltransferase / IMP cyclohydrolase: purH (EcHS_A4240).
11) 1-(5'-Phosphoribosyl)-5-formamido-4-imidazolecarboxamide <=> IMP. IMP + H2O <=> 1-(5'-Phosphoribosyl)-5-formamido-4-imidazolecarboxamide (R01127, EC 3.5.4.10). Catalysed by phosphoribosylaminoimidazolecarboxamide formyltransferase / IMP cyclohydrolase: purH.

## Reaction sequence 2 (genes listed for only part of it)
1) AMP => IMP. Reaction R00181. No gene is listed for this step.
2) IMP => Inosine. IMP + H2O <=> Inosine + Orthophosphate (R01126, EC 3.1.3.5, 3.1.3.-). Catalysed by 5'-nucleotidase: nagD (EcHS_A0719); 5'/3'-nucleotidase: surE (EcHS_A2882); 5'-nucleotidase / UDP-sugar diphosphatase: ushA (EcHS_A0557); GMP/IMP 5'-nucleotidase: EcHS_A3595.
3) From the substrate of step 1: AMP => Adenosine. AMP + H2O <=> Adenosine + Orthophosphate (R00183, EC 3.1.3.5). Catalysed by 5'-nucleotidase: nagD; 5'/3'-nucleotidase: surE; 5'-nucleotidase / UDP-sugar diphosphatase: ushA.
4) Adenosine => Inosine. Adenosine + H2O <=> Inosine + Ammonia (R01560, EC 3.5.4.4). Catalysed by adenosine deaminase: add (EcHS_A1698); purine-nucleoside/S-methyl-5'-thioadenosine phosphorylase / adenosine deaminase: EcHS_A2751.
5) Inosine <=> Hypoxanthine. Inosine + Orthophosphate <=> Hypoxanthine + alpha-D-Ribose 1-phosphate (R01863, EC 2.4.2.1). Catalysed by purine-nucleoside phosphorylase: deoD (EcHS_A4619); purine-nucleoside/S-methyl-5'-thioadenosine phosphorylase / adenosine deaminase: EcHS_A2751.
6) Hypoxanthine => Xanthine. Hypoxanthine + NAD+ + H2O <=> Xanthine + NADH + H+ (R01768, EC 1.17.1.4). Catalysed by xanthine dehydrogenase molybdenum-binding subunit: xdhA (EcHS_A3026); xanthine dehydrogenase FAD-binding subunit: xdhB (EcHS_A3027); xanthine dehydrogenase iron-sulfur-binding subunit: xdhC (EcHS_A3028).
7) Xanthine => Urate. Xanthine + NAD+ + H2O <=> Urate + NADH + H+ (R02103, EC 1.17.1.4). Catalysed by xanthine dehydrogenase molybdenum-binding subunit: xdhA; xanthine dehydrogenase FAD-binding subunit: xdhB; xanthine dehydrogenase iron-sulfur-binding subunit: xdhC.

## Reaction sequence 3
1) IMP => Xanthosine 5'-phosphate. IMP + NAD+ + H2O <=> Xanthosine 5'-phosphate + NADH + H+ (R01130, EC 1.1.1.205). Catalysed by IMP dehydrogenase: guaB (EcHS_A2659).
2) Xanthosine 5'-phosphate => GMP. ATP + Xanthosine 5'-phosphate + Ammonia <=> AMP + Diphosphate + GMP (R01230, EC 6.3.5.2). Catalysed by GMP synthase (glutamine-hydrolysing): guaA (EcHS_A2658). Alternatively: ATP + Xanthosine 5'-phosphate + L-Glutamine + H2O <=> AMP + Diphosphate + GMP + L-Glutamate (R01231, EC 6.3.5.2). Catalysed by GMP synthase (glutamine-hydrolysing): guaA.
3) GMP <=> GDP. ATP + GMP <=> ADP + GDP (R00332, EC 2.7.4.8). Catalysed by guanylate kinase: gmk (EcHS_A3859).
4) GDP <=> GTP. ATP + GDP <=> ADP + GTP (R00330, EC 2.7.4.6). Catalysed by nucleoside-diphosphate kinase: ndk (EcHS_A2669).

## Reaction sequence 4
1) IMP => N6-(1,2-Dicarboxyethyl)-AMP. GTP + IMP + L-Aspartate <=> GDP + Orthophosphate + N6-(1,2-Dicarboxyethyl)-AMP (R01135, EC 6.3.4.4). Catalysed by adenylosuccinate synthase: purA (EcHS_A4420).
2) N6-(1,2-Dicarboxyethyl)-AMP => AMP. N6-(1,2-Dicarboxyethyl)-AMP <=> Fumarate + AMP (R01083, EC 4.3.2.2). Catalysed by adenylosuccinate lyase: purB.
3) AMP <=> ADP. ATP + AMP <=> 2 ADP (R00127, EC 2.7.4.3). Catalysed by adenylate kinase: adk (EcHS_A0551).
4) ADP <=> ATP. ATP + NDP <=> ADP + Nucleoside triphosphate (R00331, EC 2.7.4.6). Catalysed by nucleoside-diphosphate kinase: ndk.

## Reaction sequence 5
1) ADP => dADP. dADP + Thioredoxin disulfide + H2O <=> Thioredoxin + ADP (R02017, EC 1.17.4.1). Catalysed by ribonucleoside-diphosphate reductase alpha chain: nrdE (EcHS_A2811), nrdA (EcHS_A2374); ribonucleoside-diphosphate reductase beta chain: nrdF (EcHS_A2812), nrdB (EcHS_A2375).
2) dADP <=> dATP. ATP + dADP <=> ADP + dATP (R01137, EC 2.7.4.6). Catalysed by nucleoside-diphosphate kinase: ndk.
3) New starting compound: GDP => dGDP. dGDP + Thioredoxin disulfide + H2O <=> GDP + Thioredoxin (R02019, EC 1.17.4.1). Catalysed by ribonucleoside-diphosphate reductase alpha chain: nrdE, nrdA; ribonucleoside-diphosphate reductase beta chain: nrdF, nrdB.
4) dGDP <=> dGTP. ATP + dGDP <=> ADP + dGTP (R01857, EC 2.7.4.6). Catalysed by nucleoside-diphosphate kinase: ndk.
5) New starting compound: CDP => dCDP. dCDP + Thioredoxin disulfide + H2O <=> Thioredoxin + CDP (R02024, EC 1.17.4.1). Catalysed by ribonucleoside-diphosphate reductase alpha chain: nrdE, nrdA; ribonucleoside-diphosphate reductase beta chain: nrdF, nrdB.
6) dCDP => dCTP. ATP + dCDP <=> ADP + dCTP (R02326, EC 2.7.4.6). Catalysed by nucleoside-diphosphate kinase: ndk.
7) New starting compound: UDP => dUDP. dUDP + Thioredoxin disulfide + H2O <=> Thioredoxin + UDP (R02018, EC 1.17.4.1). Catalysed by ribonucleoside-diphosphate reductase alpha chain: nrdE, nrdA; ribonucleoside-diphosphate reductase beta chain: nrdF, nrdB.
8) dUDP => dUTP. ATP + dUDP <=> ADP + dUTP (R02331, EC 2.7.4.6). Catalysed by nucleoside-diphosphate kinase: ndk.

## Reaction sequence 6
1) GMP => Guanosine. GMP + H2O <=> Guanosine + Orthophosphate (R01227, EC 3.1.3.5, 3.1.3.-). Catalysed by 5'-nucleotidase: nagD; 5'/3'-nucleotidase: surE; 5'-nucleotidase / UDP-sugar diphosphatase: ushA; GMP/IMP 5'-nucleotidase: EcHS_A3595.
2) Guanosine <=> Guanine. Guanosine + Orthophosphate <=> Guanine + alpha-D-Ribose 1-phosphate (R02147, EC 2.4.2.1). Catalysed by purine-nucleoside phosphorylase: deoD; purine-nucleoside/S-methyl-5'-thioadenosine phosphorylase / adenosine deaminase: EcHS_A2751.
3) Guanine => Xanthine. Guanine + H2O <=> Xanthine + Ammonia (R01676, EC 3.5.4.3). Catalysed by guanine deaminase: guaD (EcHS_A3043).
4) Xanthine => Urate. Reaction R02103 (xdhA, xdhB, xdhC), as in step 7 of reaction sequence 2.

## Further reactions
5-Hydroxyisourate => 5-Hydroxy-2-oxo-4-ureido-2,5-dihydro-1H-imidazole-5-carboxylate. 5-Hydroxyisourate + H2O <=> 5-Hydroxy-2-oxo-4-ureido-2,5-dihydro-1H-imidazole-5-carboxylate (R06601, EC 3.5.2.17). Catalysed by 5-hydroxyisourate hydrolase: EcHS_A2071.
(S)-Allantoin <=> Allantoate. (S)-Allantoin + H2O <=> Allantoate (R02425, EC 3.5.2.5). Catalysed by allantoinase: allB (EcHS_A0585).
D-Ribose 5-phosphate => 5-Phospho-alpha-D-ribose 1-diphosphate. ATP + D-Ribose 5-phosphate <=> AMP + 5-Phospho-alpha-D-ribose 1-diphosphate (R01049, EC 2.7.6.1). Catalysed by ribose-phosphate pyrophosphokinase: prs (EcHS_A1312).
1-(5'-Phosphoribosyl)-5-amino-4-imidazolecarboxamide <=> 5-Amino-4-imidazolecarboxyamide. 1-(5'-Phosphoribosyl)-5-amino-4-imidazolecarboxamide + Diphosphate <=> 5-Amino-4-imidazolecarboxyamide + 5-Phospho-alpha-D-ribose 1-diphosphate (R04378, EC 2.4.2.7). Catalysed by adenine phosphoribosyltransferase: apt (EcHS_A0546).
AMP => Adenine. AMP + H2O <=> Adenine + D-Ribose 5-phosphate (R00182, EC 3.2.2.4). Catalysed by AMP nucleosidase: amn (EcHS_A2105); pyrimidine/purine-5'-nucleotide nucleosidase: EcHS_A2939.
Adenine => Hypoxanthine. Adenine + H2O <=> Hypoxanthine + Ammonia (R01244, EC 3.5.4.2). Catalysed by adenine deaminase: ade (EcHS_A3878).
Hypoxanthine => IMP. IMP + Diphosphate <=> Hypoxanthine + 5-Phospho-alpha-D-ribose 1-diphosphate (R01132, EC 2.4.2.8). Catalysed by hypoxanthine phosphoribosyltransferase: hpt (EcHS_A0129).
Adenine <=> Deoxyadenosine. Deoxyadenosine + Orthophosphate <=> Adenine + 2-Deoxy-D-ribose 1-phosphate (R02557, EC 2.4.2.1). Catalysed by purine-nucleoside phosphorylase: deoD.
dAMP <=> dADP. ATP + dAMP <=> ADP + dADP (R01547, EC 2.7.4.3). Catalysed by adenylate kinase: adk.
dAMP <=> Deoxyadenosine. dAMP + H2O <=> Deoxyadenosine + Orthophosphate (R02088, EC 3.1.3.5, 3.1.3.89). Catalysed by 5'-nucleotidase: nagD; 5'/3'-nucleotidase: surE; 5'-deoxynucleotidase: yfbR (EcHS_A2440); 5'-nucleotidase / UDP-sugar diphosphatase: ushA.
Deoxyadenosine => Deoxyinosine. Deoxyadenosine + H2O <=> Deoxyinosine + Ammonia (R02556, EC 3.5.4.4). Catalysed by adenosine deaminase: add.
Deoxyinosine <=> Hypoxanthine. Deoxyinosine + Orthophosphate <=> Hypoxanthine + 2-Deoxy-D-ribose 1-phosphate (R02748, EC 2.4.2.1). Catalysed by purine-nucleoside phosphorylase: deoD.
AMP <=> Adenine. AMP + Diphosphate <=> Adenine + 5-Phospho-alpha-D-ribose 1-diphosphate (R00190, EC 2.4.2.7). Catalysed by adenine phosphoribosyltransferase: apt.
Inosine <=> IMP. ATP + Inosine <=> ADP + IMP (R01131, EC 2.7.1.73). Catalysed by inosine kinase: gsk (EcHS_A0554).
Adenosine <=> Adenine. Adenosine + Orthophosphate <=> Adenine + alpha-D-Ribose 1-phosphate (R01561, EC 2.4.2.1). Catalysed by purine-nucleoside phosphorylase: deoD; purine-nucleoside/S-methyl-5'-thioadenosine phosphorylase / adenosine deaminase: EcHS_A2751.
Xanthine => Xanthosine 5'-phosphate. Xanthosine 5'-phosphate + Diphosphate <=> Xanthine + 5-Phospho-alpha-D-ribose 1-diphosphate (R02142, EC 2.4.2.22, 2.4.2.8). Catalysed by hypoxanthine phosphoribosyltransferase: hpt; xanthine phosphoribosyltransferase: gpt (EcHS_A0265).
Xanthosine 5'-phosphate => Xanthosine. Xanthosine 5'-phosphate + H2O <=> Xanthosine + Orthophosphate (R02719, EC 3.1.3.5). Catalysed by 5'-nucleotidase: nagD; 5'/3'-nucleotidase: surE; 5'-nucleotidase / UDP-sugar diphosphatase: ushA.
Xanthosine <=> Xanthine. Xanthosine + Orthophosphate <=> Xanthine + alpha-D-Ribose 1-phosphate (R02297, EC 2.4.2.1). Catalysed by purine-nucleoside phosphorylase: deoD.
Allantoate => (S)-Ureidoglycine. Allantoate + H2O <=> (S)-Ureidoglycine + Ammonia + CO2 (R02423, EC 3.5.3.9). Catalysed by allantoate deiminase: allC (EcHS_A0590).
(S)-Ureidoglycine => (S)-Ureidoglycolate. (S)-Ureidoglycine + H2O <=> (S)-Ureidoglycolate + Ammonia (R05554, EC 3.5.3.26). Catalysed by (S)-ureidoglycine aminohydrolase: EcHS_A0589.
(S)-Ureidoglycolate <=> Urea + Glyoxylate. (S)-Ureidoglycolate <=> Glyoxylate + Urea (R00776, EC 4.3.2.3). Catalysed by ureidoglycolate lyase: allA (EcHS_A0579).
(S)-Ureidoglycolate => Oxalureate. (S)-Ureidoglycolate + NAD+ <=> Oxalureate + NADH + H+ (R02935, EC 1.1.1.350). Catalysed by ureidoglycolate dehydrogenase (NAD+): allD (EcHS_A0591).
Carbamoyl phosphate => HCO3- + Ammonia. ATP + Ammonia + HCO3- <=> ADP + Carbamoyl phosphate + H2O (R00150, EC 2.7.2.2). Catalysed by carbamate kinase: EcHS_A3034, EcHS_A0383, arcC (EcHS_A0595).
(S)-Ureidoglycolate => Oxalureate. (S)-Ureidoglycolate + NADP+ <=> Oxalureate + NADPH + H+ (R02936, EC 1.1.1.154). Catalysed by ureidoglycolate dehydrogenase (NAD+): allD.
P1,P4-Bis(5'-adenosyl)tetraphosphate => ADP. P1,P4-Bis(5'-adenosyl)tetraphosphate + H2O <=> 2 ADP (R00125, EC 3.6.1.41). Catalysed by bis(5'-nucleosyl)-tetraphosphatase (symmetrical): apaH (EcHS_A0055).
ATP => AMP. ATP + H2O <=> AMP + Diphosphate (R00087, EC 3.6.1.9). Catalysed by nucleoside triphosphate diphosphatase: EcHS_A2925.
ATP => 3',5'-Cyclic AMP. ATP <=> 3',5'-Cyclic AMP + Diphosphate (R00089, EC 4.6.1.1). Catalysed by adenylate cyclase, class 1: cyaA (EcHS_A4026).
3',5'-Cyclic AMP => AMP. 3',5'-Cyclic AMP + H2O <=> AMP (R00191, EC 3.1.4.53). Catalysed by 3',5'-cyclic-AMP phosphodiesterase: icc (EcHS_A3210).
ATP => dATP. ATP + Formate <=> dATP + CO2 + H2O (R11634, EC 1.1.98.6). Catalysed by ribonucleoside-triphosphate reductase (formate): nrdD (EcHS_A4492).
GMP => IMP. IMP + Ammonia + NADP+ <=> GMP + NADPH + H+ (R01134, EC 1.7.1.7). Catalysed by GMP reductase: guaC (EcHS_A0109).
GMP <=> Guanosine. ATP + Guanosine <=> ADP + GMP (R01228, EC 2.7.1.73). Catalysed by inosine kinase: gsk.
Guanine => GMP. GMP + Diphosphate <=> Guanine + 5-Phospho-alpha-D-ribose 1-diphosphate (R01229, EC 2.4.2.22, 2.4.2.8). Catalysed by hypoxanthine phosphoribosyltransferase: hpt; xanthine phosphoribosyltransferase: gpt.
dGTP => dGMP. dGTP + H2O <=> dGMP + Diphosphate (R01855, EC 3.6.1.-). Catalysed by XTP/dITP diphosphohydrolase: rdgB (EcHS_A3114).
dGMP <=> Deoxyguanosine. dGMP + H2O <=> Deoxyguanosine + Orthophosphate (R01968, EC 3.1.3.5, 3.1.3.89). Catalysed by 5'-nucleotidase: nagD; 5'/3'-nucleotidase: surE; 5'-deoxynucleotidase: yfbR; 5'-nucleotidase / UDP-sugar diphosphatase: ushA.
dGMP <=> dGDP. ATP + dGMP <=> ADP + dGDP (R02090, EC 2.7.4.8). Catalysed by guanylate kinase: gmk.
N6-Succino-2-amino-2'-deoxyadenylate => dZMP. N6-Succino-2-amino-2'-deoxyadenylate <=> dZMP + Fumarate (R12851, EC 4.3.2.2). Catalysed by adenylosuccinate lyase: purB.
dZMP => dZDP. dZMP + ATP <=> dZDP + ADP (R12852, EC 2.7.4.8). Catalysed by guanylate kinase: gmk.
dZDP => dZTP. dZDP + ATP <=> dZTP + ADP (R12853, EC 2.7.4.6). Catalysed by nucleoside-diphosphate kinase: ndk.
Deoxyguanosine <=> Guanine. Deoxyguanosine + Orthophosphate <=> Guanine + 2-Deoxy-D-ribose 1-phosphate (R01969, EC 2.4.2.1). Catalysed by purine-nucleoside phosphorylase: deoD.
dGTP => Deoxyguanosine. dGTP + H2O <=> Deoxyguanosine + Triphosphate (R01856, EC 3.1.5.1). Catalysed by dGTPase: dgt (EcHS_A0164).
GTP => GMP. GTP + H2O <=> GMP + Diphosphate (R00426, EC 3.6.1.9). Catalysed by nucleoside triphosphate diphosphatase: EcHS_A2925.
GTP => Guanosine 3'-diphosphate 5'-triphosphate. ATP + GTP <=> AMP + Guanosine 3'-diphosphate 5'-triphosphate (R00429, EC 2.7.6.5). Catalysed by GTP pyrophosphokinase: relA (EcHS_A2928); GTP diphosphokinase / guanosine-3',5'-bis(diphosphate) 3'-diphosphatase: spoT (EcHS_A3861).
Guanosine 3'-diphosphate 5'-triphosphate <=> Guanosine 3',5'-bis(diphosphate). Guanosine 3'-diphosphate 5'-triphosphate + H2O <=> Guanosine 3',5'-bis(diphosphate) + Orthophosphate (R03409, EC 3.6.1.11, 3.6.1.40). Catalysed by exopolyphosphatase / guanosine-5'-triphosphate,3'-diphosphate pyrophosphatase: ppx (EcHS_A2637), gppA (EcHS_A3995).
Guanosine 3',5'-bis(diphosphate) <=> GDP. Guanosine 3',5'-bis(diphosphate) + H2O <=> GDP + Diphosphate (R00336, EC 3.1.7.2). Catalysed by GTP diphosphokinase / guanosine-3',5'-bis(diphosphate) 3'-diphosphatase: spoT.
GTP => 3',5'-Cyclic GMP. GTP <=> 3',5'-Cyclic GMP + Diphosphate (R00434, EC 4.6.1.1). Catalysed by adenylate cyclase, class 1: cyaA.
GTP => dGTP. GTP + Formate <=> dGTP + CO2 + H2O (R11633, EC 1.1.98.6). Catalysed by ribonucleoside-triphosphate reductase (formate): nrdD.
ITP => IDP. ITP + H2O <=> IDP + Orthophosphate (R00719, EC 3.6.1.73). Catalysed by inosine/xanthosine triphosphatase: EcHS_A4630.
IDP <=> ITP. ATP + IDP <=> ADP + ITP (R00722, EC 2.7.4.6). Catalysed by nucleoside-diphosphate kinase: ndk.
ITP => IMP. ITP + H2O <=> IMP + Diphosphate (R00720, EC 3.6.1.66). Catalysed by XTP/dITP diphosphohydrolase: rdgB; nucleoside triphosphate diphosphatase: EcHS_A2925.
ADP-ribose => D-Ribose 5-phosphate. ADP-ribose + H2O <=> AMP + D-Ribose 5-phosphate (R01054, EC 3.6.1.13, 3.6.1.-). Catalysed by ADP-ribose diphosphatase: EcHS_A3212; ADP compounds hydrolase: nudE (EcHS_A3592).
alpha-D-Ribose 1-phosphate <=> D-Ribose 5-phosphate (R01057, EC 5.4.2.2, 5.4.2.7). Catalysed by phosphoglucomutase: pgm (EcHS_A0735); phosphopentomutase: deoB (EcHS_A4618), EcHS_A3575.
XTP => Xanthosine 5'-phosphate. XTP + H2O <=> Xanthosine 5'-phosphate + Diphosphate (R02720, EC 3.6.1.66). Catalysed by XTP/dITP diphosphohydrolase: rdgB.
dIDP <=> dITP. ATP + dIDP <=> ADP + dITP (R03530, EC 2.7.4.6). Catalysed by nucleoside-diphosphate kinase: ndk.
dITP => 2'-Deoxyinosine 5'-phosphate. dITP + H2O <=> 2'-Deoxyinosine 5'-phosphate + Diphosphate (R03531, EC 3.6.1.66). Catalysed by XTP/dITP diphosphohydrolase: rdgB.
2',3'-Cyclic AMP => 3'-AMP. 2',3'-Cyclic AMP + H2O <=> 3'-AMP (R03537, EC 3.1.4.16). Catalysed by 2',3'-cyclic-nucleotide 2'-phosphodiesterase / 3'-nucleotidase: cpdB (EcHS_A4467).
3'-AMP => Adenosine. 3'-AMP + H2O <=> Adenosine + Orthophosphate (R01562, EC 3.1.3.6). Catalysed by 2',3'-cyclic-nucleotide 2'-phosphodiesterase / 3'-nucleotidase: cpdB; 5'/3'-nucleotidase: surE.
2',3'-Cyclic GMP => Guanosine 3'-phosphate. 2',3'-Cyclic GMP + H2O <=> Guanosine 3'-phosphate (R05135, EC 3.1.4.16). Catalysed by 2',3'-cyclic-nucleotide 2'-phosphodiesterase / 3'-nucleotidase: cpdB.
Guanosine 3'-phosphate => Guanosine. Guanosine 3'-phosphate + H2O <=> Guanosine + Orthophosphate (R02148, EC 3.1.3.6). Catalysed by 2',3'-cyclic-nucleotide 2'-phosphodiesterase / 3'-nucleotidase: cpdB; 5'/3'-nucleotidase: surE.
Sulfate => Adenylyl sulfate. ATP + Sulfate <=> Diphosphate + Adenylyl sulfate (R00529, EC 2.7.7.4). Catalysed by sulfate adenylyltransferase subunit 1: cysN (EcHS_A2889); sulfate adenylyltransferase subunit 2: cysD (EcHS_A2890).
Adenylyl sulfate => 3'-Phosphoadenylyl sulfate. ATP + Adenylyl sulfate <=> ADP + 3'-Phosphoadenylyl sulfate (R00509, EC 2.7.1.25). Catalysed by adenylylsulfate kinase: cysC (EcHS_A2888).

The pathway described above: Purine metabolism - Escherichia coli O9 HS (commensal)
KEGG pathway ecx00230
Class: Metabolism > Nucleotide metabolism

## Modules complete in this genome
De novo purine biosynthesis, PRPP + glutamine => IMP (M00048)
Adenine ribonucleotide biosynthesis, IMP => ADP,ATP (M00049)
Guanine ribonucleotide biosynthesis, IMP => GDP,GTP (M00050)
Deoxyribonucleotide biosynthesis, ADP/GDP/CDP/UDP => dATP/dGTP/dCTP/dUTP (M00053)
PRPP biosynthesis, ribose-5P => PRPP (M00005)
Guanine ribonucleotide degradation, GMP => Urate (M00959)
Adenine ribonucleotide degradation, AMP => Urate (M00958)
